pyruvate fermentation to opines in an organism or community that the file does not name
Subsystem of KEGGMatrix (TheMEMOLab/SalmonMicrobialGenomeAtlas_SMGA), a genome-scale metabolic model of an organism or community that the file does not name. It holds 4 reactions.
The model file names no subsystems; reactions are grouped by the subsystem or pathway that their identifiers have in BiGG, VMH, KEGG or MetaCyc, so a group may be only a fragment of its pathway.

1. N-(carboxymethyl)-D-alanine:NAD+ oxidoreductase (glycine-forming) (R00368)
   H2O + Nicotinamide adenine dinucleotide + N-(Carboxymethyl)-D-alanine <=> pyr + H+ + Nicotinamide adenine dinucleotide - reduced + gly  (cytosol)

2. 2,2'-iminodipropanoate:NAD+ oxidoreductase (L-alanine-forming) (R00398)
   H2O + Nicotinamide adenine dinucleotide + Alanopine <=> pyr + H+ + Nicotinamide adenine dinucleotide - reduced + L-Alanine  (cytosol)

3. N-(D-1-carboxyethyl)-beta-alanine:NAD+ oxidoreductase (R00906)
   H2O + Nicotinamide adenine dinucleotide + beta-Alanopine <=> pyr + H+ + Nicotinamide adenine dinucleotide - reduced + beta-Alanine  (cytosol)

4. tauropine:NAD+ oxidoreductase (taurine-forming) (R01683)
   H2O + Nicotinamide adenine dinucleotide + Tauropine <=> pyr + H+ + Nicotinamide adenine dinucleotide - reduced + taur  (cytosol)